AGORA2 Escherichia coli 2534 86: Purine synthesis
Organism: Escherichia coli 2534 86
13 reactions and 14 genes.

1. adenylsuccinate lyase (ADSL1r), EC 4.3.2.2
   N6-(1,2-Dicarboxyethyl)-AMP ⇌ AMP + Fumarate  (cytosol)
   Genes: (EC253486_RS16320 or WP_000423729.1) or (WP_000423729.1 or EC253486_RS16320)
   Rhea 16856; KEGG R01083; MetaNetX MNXR95493

2. adenylosuccinate lyase (ADSL2r), EC 4.3.2.2
   (S)-2-[5-Amino-1-(5-phospho-D-ribosyl)imidazole-4-carboxamido]succinate ⇌ 5-Amino-1-(5-Phospho-D-ribosyl)imidazole-4-carboxamide + Fumarate  (cytosol)
   Genes: (WP_000423729.1 or EC253486_RS16320) or (EC253486_RS16320 or WP_000423729.1)
   MetaNetX MNXR95494

3. Phosphoribosylaminoimidazolecarboxamide Formyltransferase (AICART), EC 2.1.2.3
   10-Formyltetrahydrofolate + 5-Amino-1-(5-Phospho-D-ribosyl)imidazole-4-carboxamide ⇌ 5-Formamido-1-(5-phospho-D-ribosyl)imidazole-4-carboxamide + 5,6,7,8-Tetrahydrofolate  (cytosol)
   Genes: 754079.3.5201_12.peg
   Rhea 22195; KEGG R04560; MetaNetX MNXR95639

4. IMP Cyclohydrolase (IMPC), EC 2.1.2.3, 3.5.4.10
   H2O + IMP ⇌ 5-Formamido-1-(5-phospho-D-ribosyl)imidazole-4-carboxamide  (cytosol)
   Genes: 754079.3.5201_12.peg
   Rhea 18448; KEGG R01127; MetaNetX MNXR100783

5. Glutamine Phosphoribosyldiphosphate Amidotransferase (GLUPRT), EC 2.4.2.14
   L-glutamine + H2O + 5-Phospho-alpha-D-ribose 1-diphosphate → L-glutamate + Diphosphate + 5-Phospho-beta-D-ribosylamine  (cytosol)
   Genes: 754079.3.3324.peg
   Rhea 14908; KEGG R01072; MetaNetX MNXR100287

6. phosphoribosylglycinamide synthetase (PRAGS), EC 6.3.4.13
   ATP + Glycine + 5-Phospho-beta-D-ribosylamine → ADP + N1-(5-Phospho-D-ribosyl)glycinamide + H+ + phosphate  (cytosol)
   Genes: 754079.3.5200.peg
   MetaNetX MNXR69784

7. phosphoribosylglycinamide formyltransferase, irreversible (GARFTi), EC 2.1.2.2
   10-Formyltetrahydrofolate + N1-(5-Phospho-D-ribosyl)glycinamide → N2-Formyl-N1-(5-phospho-D-ribosyl)glycinamide + H+ + 5,6,7,8-Tetrahydrofolate  (cytosol)
   Genes: 754079.3.2705_4.peg or 754079.3.3552_3.peg
   MetaNetX MNXR2551

8. Phosphoribosylformylglycinamidine Synthase (PRFGS), EC 6.3.5.3
   ATP + N2-Formyl-N1-(5-phospho-D-ribosyl)glycinamide + L-glutamine + H2O → ADP + 2-(Formamido)-N1-(5-phospho-D-ribosyl)acetamidine + L-glutamate + H+ + phosphate  (cytosol)
   Genes: 754079.3.3616_5_6.peg or 754079.3.3616_5_6.peg
   MetaNetX MNXR103165

9. phosphoribosylaminoimidazole synthase (PRAIS), EC 6.3.3.1
   ATP + 2-(Formamido)-N1-(5-phospho-D-ribosyl)acetamidine → ADP + 5-amino-1-(5-phospho-D-ribosyl)imidazole + 2 H+ + phosphate  (cytosol)
   Genes: 754079.3.3551_8.peg
   MetaNetX MNXR103157

10. Phosphoribosylaminoimidazole carboxylase (AIRC4), EC 4.1.1.21
   5-amino-1-(5-phospho-D-ribosyl)imidazole + ATP + Bicarbonate → 5-amino-1-(5-phospho-D-ribosyl)imidazole-4-carboxylate + ADP + H+ + phosphate  (cytosol)
   Genes: 754079.3.946_9.peg
   MetaNetX MNXR79878

11. phosphoribosylaminoimidazolesuccinocarboxamide synthase (PRASCSi), EC 6.3.2.6
   5-amino-1-(5-phospho-D-ribosyl)imidazole-4-carboxylate + L-aspartate + ATP → (S)-2-[5-Amino-1-(5-phospho-D-ribosyl)imidazole-4-carboxamido]succinate + ADP + H+ + phosphate  (cytosol)
   Genes: 754079.3.3525_10.peg
   MetaNetX MNXR103158

12. GAR transformylase-T (GART), EC 2.1.2.-
   ATP + Formate + N1-(5-Phospho-D-ribosyl)glycinamide → ADP + N2-Formyl-N1-(5-phospho-D-ribosyl)glycinamide + H+ + phosphate  (cytosol)
   Genes: EC253486_RS12490 or WP_000173494.1
   MetaNetX MNXR2552

13. Insosine Kinase (INSK), EC 2.7.1.73
   ATP + Inosine → ADP + H+ + IMP  (cytosol)
   Genes: EC253486_RS20200
   Rhea 21143; KEGG R01131; MetaNetX MNXR100845